459472.19 (emmamglass/ProbioticsAndWomensHealth): Ubiquinone and other terpenoid-quinone biosynthesis
Organism: Planococcus glaciei
21 reactions and 35 genes.
The model file names no subsystems; reactions are grouped by the subsystem or pathway that their identifiers have in BiGG, VMH, KEGG or MetaCyc, so a group may be only a fragment of its pathway.
The model names genes by KEGG entries, such as pgq:FK545_08650. These are probably homologs, not this organism's own genes.

reaction | equation | compartment | EC | gene rule | PMID
Tyrosine Transaminase | L-Tyrosine + 2-Oxoglutarate <-> p-hydroxyphenylpyruvate + L-Glutamate | cytosol | 2.6.1.1, 2.6.1.5, 2.6.1.57 | pgq:FK545_08650 or mdv:C5Q96_00430 or pku:AUO94_06905 | -
Menf | Chorismate <-> Isochorismate | cytosol | 5.4.4.2, 5.4.99.6 | pgq:FK545_14285 | -
Sephchc Synthase | Isochorismate + 2-Oxoglutarate + H+ -> 2-Succinyl-5-enolpyruvyl-6-hydroxy-3-cyclohexene-1-carboxylate + CO2 | cytosol | 2.2.1.9 | play:DNR44_014555 | -
5-Enolpyruvoyl-6-Hydroxy-2-Succinylcyclohex-3-Ene-1-Carboxylate Pyruvate-Lyase [(1R,6R)-6-Hydroxy-2-Succinylcyclohexa-2,4-Diene-1-Carboxylate-Forming] | 2-Succinyl-5-enolpyruvyl-6-hydroxy-3-cyclohexene-1-carboxylate -> Pyruvate + SHCHC | cytosol | 4.2.99.20 | pgq:FK545_14295 | -
(1R,6R)-6-hydroxy-2-succinylcyclohexa-2,4-diene-1-carboxylate hydrolyase (2-succinylbenzoate-forming) | SHCHC -> Succinylbenzoate + H2O | cytosol | 4.2.1.113 | spsy:AZE41_09345 or pku:AUO94_11085 | -
O-Succinylbenzoate:CoA ligase (AMP-forming) | Succinylbenzoate + ATP + CoA -> Succinylbenzoyl-CoA + PPi + AMP + H+ | cytosol | 6.2.1.26 | bhk:B4U37_17560 or pln:Plano_0993 | -
Naphthoate Synthase | Succinylbenzoyl-CoA + H+ <-> 1,4-Dihydroxy-2-naphthoyl-CoA + H2O | cytosol | 4.1.3.36 | pgq:FK545_14300 | -
1,4-dihydroxy-2-naphthoyl-CoA hydrolase | H2O + 1,4-Dihydroxy-2-naphthoyl-CoA -> 1-4-Dihydroxy-2-naphthoate + CoA + H+ | cytosol | 3.1.2.28 | pana:BBH88_01355 | -
rxn04673 | Phytyl diphosphate + 1-4-Dihydroxy-2-naphthoate -> Demethylphylloquinone + CO2 + PPi + 2 H+ | cytosol | 2.5.1.- | beo:BEH_25965 | -
rxn04674 | Demethylphylloquinone + S-Adenosyl-L-methionine -> Vitamin K1 + S-Adenosyl-homocysteine + H+ | cytosol | 2.1.1.163 | fpl:Ferp_0615 or sud:ST398NM01_0111 or mbak:MSBR3_0525 or nwa:Nwat_0856 or mfi:DSM1535_1297 or pol:Bpro_0860 or dly:Dehly_0039 or pgq:FK545_19315 or nov:TQ38_003005 or brw:GOP56_18845 | -
R08774 | 2-Polyprenyl-6-methoxy-1,4-benzoquinone + S-Adenosyl-L-methionine <-> 2-Polyprenyl-3-methyl-6-methoxy-1,4-benzoquinone + S-Adenosyl-homocysteine + H+ | cytosol | 2.1.1.201 | fpl:Ferp_0615 or sud:ST398NM01_0111 or mbak:MSBR3_0525 or nwa:Nwat_0856 or mfi:DSM1535_1297 or pol:Bpro_0860 or dly:Dehly_0039 or pgq:FK545_19315 or nov:TQ38_003005 or brw:GOP56_18845 | -
S-Adenosyl-L-Methione:Demethylmenaquinone Methyltransferase | 2dmmq7 + S-Adenosyl-L-methionine <-> S-Adenosyl-homocysteine + H+ + mql7 | cytosol | 2.1.1.163 | fpl:Ferp_0615 or sud:ST398NM01_0111 or mbak:MSBR3_0525 or nwa:Nwat_0856 or mfi:DSM1535_1297 or pol:Bpro_0860 or dly:Dehly_0039 or pgq:FK545_19315 or nov:TQ38_003005 or brw:GOP56_18845 | -
S-adenosyl-L-methione:demethylmenaquinol methyltransferase | Demethylmenaquinol + S-Adenosyl-L-methionine <-> S-Adenosyl-homocysteine + H+ + Menaquinol | cytosol | 2.1.1.163 | fpl:Ferp_0615 or sud:ST398NM01_0111 or mbak:MSBR3_0525 or nwa:Nwat_0856 or mfi:DSM1535_1297 or pol:Bpro_0860 or dly:Dehly_0039 or pgq:FK545_19315 or nov:TQ38_003005 or brw:GOP56_18845 | -
R05614 | 2-Octaprenyl-3-methyl-5-hydroxy-6-methoxy-1,4-benzoquinone + S-Adenosyl-L-methionine <-> Ubiquinone-8 + S-Adenosyl-homocysteine + 3 H+ | cytosol | 2.1.1.64 | saci:Sinac_6608 or nar:Saro_2888 or hco:LOKO_01765 | -
S-Adenosyl-L-Methionine:3-(All-Trans-Octaprenyl)Benzene-1,2-Diol 2-O-Methyltransferase | 2-Octaprenyl-6-hydroxyphenol + S-Adenosyl-L-methionine <-> 2-Octaprenyl-6-methoxyphenol + S-Adenosyl-homocysteine + H+ | cytosol | 2.1.1.222 | saci:Sinac_6608 or nar:Saro_2888 or hco:LOKO_01765 | -
S-Adenosyl-L-Methionine:3-Polyprenylcatechol 1-O-Methyltransferase; | 3-Polyprenylcatechol + S-Adenosyl-L-methionine <-> 2-Polyprenyl-6-methoxyphenol + S-Adenosyl-homocysteine + H+ | cytosol | 2.1.1.-, 2.1.1.222 | saci:Sinac_6608 or nar:Saro_2888 or hco:LOKO_01765 | -
R08781 | 2-Polyprenyl-3-methyl-5-hydroxy-6-methoxy-1,4-benzoquinone + S-Adenosyl-L-methionine <-> S-Adenosyl-homocysteine + Q | cytosol | 2.1.1.114, 2.1.1.64 | saci:Sinac_6608 or nar:Saro_2888 or hco:LOKO_01765 | -
Nadh:Menaquinone Oxidoreductase | mql7 + NADH + H+ <-> Menaquinol + NAD | cytosol | 1.6.5.2 | ttr:Tter_2568 or cih:ATE47_03145 or blr:BRLA_c014630 or pgq:FK545_09725 or pgq:FK545_06820 | -
rxn03397_c | 2-Octaprenyl-6-methoxy-1,4-benzoquinone + S-Adenosyl-L-methionine -> 2-Octaprenyl-3-methyl-6-methoxy-1,4-benzoquinone + S-Adenosyl-homocysteine + H+ | cytosol | 2.1.1.201 | fpl:Ferp_0615 or sud:ST398NM01_0111 or mbak:MSBR3_0525 or nwa:Nwat_0856 or mfi:DSM1535_1297 or pol:Bpro_0860 or dly:Dehly_0039 or pgq:FK545_19315 or nov:TQ38_003005 or brw:GOP56_18845 | -
R08588 | Dehypoxanthine futalosine -> Cyclic de-hypoxanthine futalosine + 2 H+ | cytosol | 1.21.-.- | tts:Ththe16_1102 | -
4-Hydroxybenzoyl-CoA hydrolase | 4-Hydroxybenzoyl-CoA + H2O -> 4-Hydroxybenzoate + CoA + H+ | cytosol | 3.1.2.23 | ebh:BSEPE_1076 or hja:BST95_18820 or pvd:CFBP1590__3976 | -

Genes: pgq:FK545_14300, pgq:FK545_08650, mdv:C5Q96_00430, pku:AUO94_06905, spsy:AZE41_09345, pku:AUO94_11085, play:DNR44_014555, pgq:FK545_14285, ttr:Tter_2568, cih:ATE47_03145, blr:BRLA_c014630, pgq:FK545_09725, pgq:FK545_06820, fpl:Ferp_0615, sud:ST398NM01_0111, mbak:MSBR3_0525, nwa:Nwat_0856, mfi:DSM1535_1297, pol:Bpro_0860, dly:Dehly_0039, pgq:FK545_19315, nov:TQ38_003005, brw:GOP56_18845, tts:Ththe16_1102, pana:BBH88_01355, ebh:BSEPE_1076, hja:BST95_18820, pvd:CFBP1590__3976, saci:Sinac_6608, nar:Saro_2888, hco:LOKO_01765, beo:BEH_25965, bhk:B4U37_17560, pln:Plano_0993, pgq:FK545_14295